Pathway: Methane metabolism - Salmonella enterica subsp. enterica serovar Heidelberg B182
KEGG pathway shb00680
Organism: Salmonella enterica subsp. enterica serovar Heidelberg B182 (Prokaryotes > Bacteria > Enterobacteria > Salmonella)
Projected from a reference pathway through KEGG orthologs, so not all of it need apply to this organism.
Class: Metabolism > Energy metabolism

Formaldehyde assimilation, ribulose monophosphate pathway (module M00345, complete in this genome)
Step 1: D-Ribulose 5-phosphate + Formaldehyde <=> D-arabino-Hex-3-ulose 6-phosphate (R05338, EC 4.1.2.43). Catalysed by 3-hexulose-6-phosphate synthase: SU5_03243.
Step 2: D-arabino-Hex-3-ulose 6-phosphate <=> D-Fructose 6-phosphate (R05339, EC 5.3.1.27). Catalysed by 6-phospho-3-hexuloisomerase: SU5_03244, SU5_03524.
Step 3: D-Fructose 6-phosphate => D-Fructose 1,6-bisphosphate. ATP + D-Fructose 6-phosphate <=> ADP + D-Fructose 1,6-bisphosphate (R00756, EC 2.7.1.11). Catalysed by 6-phosphofructokinase 1: SU5_0160; 6-phosphofructokinase 2: SU5_01945.
Step 4: D-Fructose 1,6-bisphosphate <=> D-Glyceraldehyde 3-phosphate. D-Fructose 1,6-bisphosphate <=> Glycerone phosphate + D-Glyceraldehyde 3-phosphate (R01068, EC 4.1.2.13). Catalysed by fructose-bisphosphate aldolase, class II: SU5_03569; fructose-bisphosphate aldolase, class I: SU5_02734.

Serine biosynthesis, glycerate-3P => serine (module M00020, complete in this genome)
Step 1: 3-Phospho-D-glycerate => 3-Phosphonooxypyruvate. 3-Phospho-D-glycerate + NAD+ <=> 3-Phosphonooxypyruvate + NADH + H+ (R01513, EC 1.1.1.95). Catalysed by D-3-phosphoglycerate dehydrogenase / 2-oxoglutarate reductase: SU5_03563.
Step 2: 3-Phosphonooxypyruvate => O-Phospho-L-serine. O-Phospho-L-serine + 2-Oxoglutarate <=> 3-Phosphonooxypyruvate + L-Glutamate (R04173, EC 2.6.1.52). Catalysed by phosphoserine aminotransferase: SU5_01606.
Step 3: O-Phospho-L-serine => L-Serine. O-Phospho-L-serine + H2O <=> L-Serine + Orthophosphate (R00582, EC 3.1.3.3). Catalysed by phosphoserine phosphatase: SU5_0617.

Further reactions
Glycine => L-Serine. 5,10-Methylenetetrahydrofolate + Glycine + H2O <=> Tetrahydrofolate + L-Serine (R00945, EC 2.1.2.1). Catalysed by glycine hydroxymethyltransferase: SU5_03152.
2-Phospho-D-glycerate <=> Phosphoenolpyruvate. 2-Phospho-D-glycerate <=> Phosphoenolpyruvate + H2O (R00658, EC 4.2.1.11). Catalysed by enolase 1/2/3: SU5_03433.
Phosphoenolpyruvate => Oxaloacetate. Orthophosphate + Oxaloacetate <=> H2O + Phosphoenolpyruvate + CO2 (R00345, EC 4.1.1.31). Catalysed by phosphoenolpyruvate carboxylase: SU5_0211.
Oxaloacetate => (S)-Malate. (S)-Malate + NAD+ <=> Oxaloacetate + NADH + H+ (R00342, EC 1.1.1.37). Catalysed by malate dehydrogenase: SU5_03843.
Acetate <=> Acetyl phosphate. ATP + Acetate <=> ADP + Acetyl phosphate (R00315, EC 2.7.2.1). Catalysed by acetate kinase: SU5_02931.
Acetyl phosphate <=> Acetyl-CoA. Acetyl-CoA + Orthophosphate <=> CoA + Acetyl phosphate (R00230, EC 2.3.1.8). Catalysed by phosphate acetyltransferase: SU5_02932.
Acetate <=> Acetyl-CoA. ATP + Acetate + CoA <=> AMP + Diphosphate + Acetyl-CoA (R00235, EC 6.2.1.1). Catalysed by acetyl-CoA synthetase: SU5_0348.
(2R)-3-Sulfolactate => 3-Sulfopyruvate. (2R)-3-Sulfolactate + NAD+ <=> 3-Sulfopyruvate + NADH + H+ (R07136, EC 1.1.1.37). Catalysed by malate dehydrogenase: SU5_03843.
D-Fructose 1,6-bisphosphate => D-Fructose 6-phosphate. D-Fructose 1,6-bisphosphate + H2O <=> D-Fructose 6-phosphate + Orthophosphate (R00762, EC 3.1.3.11). Catalysed by fructose-1,6-bisphosphatase II: SU5_0182; fructose-1,6-bisphosphatase I: SU5_0484.
L-Serine => 5,10-Methylenetetrahydromethanopterin. L-Serine + 5,6,7,8-Tetrahydromethanopterin <=> 5,10-Methylenetetrahydromethanopterin + Glycine + H2O (R09099, EC 2.1.2.1). Catalysed by glycine hydroxymethyltransferase: SU5_03152.
2-Phospho-D-glycerate <=> 3-Phospho-D-glycerate (R01518, EC 5.4.2.11, 5.4.2.12). Catalysed by 2,3-bisphosphoglycerate-dependent phosphoglycerate mutase: SU5_01444; 2,3-bisphosphoglycerate-independent phosphoglycerate mutase: SU5_04181; 2,3-bisphosphoglycerate-dependent phosphoglycerate mutase: SU5_0624.
Formate => CO2. Formate + NAD+ <=> H+ + CO2 + NADH (R00519, EC 1.17.1.9). Catalysed by formate dehydrogenase iron-sulfur subunit: SU5_0133; formate dehydrogenase subunit gamma: SU5_0132.
CO2 => Formate. CO2 + Hydrogen <=> Formate (R12754, EC 1.17.98.5). Catalysed by formate dehydrogenase (hydrogenase) / hydrogen-dependent carbon dioxide reductase: SU5_0360, SU5_0359.
Pyruvate => Phosphoenolpyruvate. ATP + Pyruvate + H2O <=> AMP + Phosphoenolpyruvate + Orthophosphate (R00199, EC 2.7.9.2). Catalysed by pyruvate, water dikinase: SU5_01967.
S-(Hydroxymethyl)glutathione => S-Formylglutathione. S-(Hydroxymethyl)glutathione + NAD+ <=> S-Formylglutathione + NADH + H+ (R06983, EC 1.1.1.284). Catalysed by S-(hydroxymethyl)glutathione dehydrogenase / alcohol dehydrogenase: SU5_02239.
S-Formylglutathione => Formate. S-Formylglutathione + H2O <=> Formate + Glutathione (R00527, EC 3.1.2.12). Catalysed by S-formylglutathione hydrolase: SU5_02786.
Trimethylamine N-oxide => Trimethylamine. Trimethylamine + 2 Ferricytochrome c + H2O <=> Trimethylamine N-oxide + 2 Ferrocytochrome c + 2 H+ (R02560, EC 1.7.2.3). Catalysed by trimethylamine-N-oxide reductase (cytochrome c): SU5_04299.

Other genes on the map
SU5_04300: Cytochrome c-type protein TorC [K03532]
SU5_04298: Chaperone protein TorD [K03533]

Modules complete in this genome
Serine biosynthesis, glycerate-3P => serine (M00020)
Formaldehyde assimilation, ribulose monophosphate pathway (M00345)
